Path2Models BMID000000142823: Glycerolipid metabolism
Organism: Pyrococcus sp. ST04
2 reactions and 1 gene.
The model assigns no subsystems; reactions are grouped by the KEGG pathway of their KEGG reaction, so a group may be only a fragment of its pathway. Arrows are two-way because the pipeline did not curate directions.

1. sn-glycerol-3-phosphate phosphohydrolase (MNXR2452_i), EC 3.1.3.21
   H2O + sn-glycerol 3-phosphate(2-) ⇌ alditol + phosphate  (intracellular)
   Genes: glpK [Py04_0043]

2. ATP:glycerol 3-phosphotransferase (MNXR2771_i), EC 2.7.1.30
   H(+) + sn-glycerol 3-phosphate(2-) + ADP ⇌ ATP + alditol  (intracellular)
   Genes: glpK [Py04_0043]